AGORA2 Streptococcus agalactiae MRI Z1 023: Tyrosine metabolism
Organism: Streptococcus agalactiae MRI Z1 023
5 reactions and 9 genes.

1. 3, 4-Dihydroxyphenylethyleneglycol:NAD+ Oxidoreductase (34DHOXPEGOX), EC 1.1.1.1
   3,4-Dihydroxymandelaldehyde + proton + Nicotinamide adenine dinucleotide - reduced ⇌ 3,4-Dihydroxyphenylethyleneglycol + Nicotinamide adenine dinucleotide  (cytosol)
   Genes: SAG0141_RS116980 or QOR44_RS07990 or SAG0141_RS111235 or SAG0141_RS116975

2. 3-Maleylpyruvate cis-trans-isomerase (MPTI)
   Maleylpyruvate ⇌ 3-Fumarylpyruvate  (cytosol)
   Genes: QOR44_RS06275

3. PrephenateNADP+ oxidoreductase(decarboxylating) (PPND2), EC 1.3.1.13
   Nicotinamide adenine dinucleotide phosphate + Prephenate → 3-(4-hydroxyphenyl)pyruvate + Carbon dioxide + Nicotinamide adenine dinucleotide phosphate - reduced  (cytosol)
   Genes: WP_017648342.1

4. Tyrosine Transaminase (TYRTA), EC 2.6.1.1, 2.6.1.5, 2.6.1.57, 2.6.1.9
   2-Oxoglutarate + L-tyrosine ⇌ 3-(4-hydroxyphenyl)pyruvate + L-glutamate  (cytosol)
   Genes: 1154865.3.1977_21.peg or 1154865.3.914_18.peg

5. ATP:[protein]-L-tyrosine O-phosphotransferase (receptor-type) (PTPT)
   ATP + proton + Protein tyrosine ⇌ Protein Tyrosine Phosphate + ADP  (cytosol)
   Genes: QOR44_RS04680

Genes: SAG0141_RS116980, QOR44_RS07990, SAG0141_RS111235, SAG0141_RS116975, QOR44_RS06275, WP_017648342.1, QOR44_RS04680, 1154865.3.1977_21.peg, 1154865.3.914_18.peg